Ubiquinone and other terpenoid-quinone biosynthesis in an organism or community that the file does not name
Subsystem of modelseedpy_model_04 (C-CoMP-STC/GEM-mit1002), a genome-scale metabolic model of an organism or community that the file does not name. It holds 11 reactions and 12 genes.
The model file names no subsystems; reactions are grouped by the subsystem or pathway that their identifiers have in BiGG, VMH, KEGG or MetaCyc, so a group may be only a fragment of its pathway.

- 2-Oxoglutarate + L-Tyrosine ⇌ L-Glutamate + p-hydroxyphenylpyruvate in the cytosol. L-Tyrosine:2-oxoglutarate aminotransferase (EC 2.6.1.1, 2.6.1.5, 2.6.1.57), encoded by 2548 or 2073 or 2183.
- O2 + p-hydroxyphenylpyruvate → CO2 + Homogentisate in the cytosol. 4-Hydroxyphenylpyruvate:oxygen oxidoreductase (hydroxylating,decarboxylating) (EC 1.13.11.27), encoded by 1490.
- Chorismate → Pyruvate + 4-Hydroxybenzoate in the cytosol. chorismate pyruvate-lyase (4-hydroxybenzoate-forming) (EC 4.1.3.40), encoded by 64.
- 4-Hydroxybenzoate + Solanesyl diphosphate → PPi + H+ + Nonaprenyl-4-hydroxybenzoate in the cytosol. solanesyl-diphosphate:4-hydroxybenzoate nonaprenyltransferase (EC 2.5.1.39), encoded by 65.
- 4-Hydroxybenzoate + Farnesylfarnesylgeraniol → PPi + H+ + 3-Octaprenyl-4-hydroxybenzoate in the cytosol. all-trans-octaprenyl-diphosphate:4-hydroxybenzoate 3-octaprenyltransferase (EC 2.5.1.-, 2.5.1.39), encoded by 65.
- H+ + 3-Octaprenyl-4-hydroxybenzoate → CO2 + 2-Octaprenylphenol in the cytosol. 3-octaprenyl-4-hydroxybenzoate carboxy-lyase (EC 4.1.1.-), encoded by 3497.
- NADPH + O2 + H+ + 2-Octaprenylphenol → H2O + NADP + 2-Octaprenyl-6-hydroxyphenol in the cytosol. rxn03394 (EC 1.14.13.-), encoded by 2881.
- S-Adenosyl-L-methionine + 2-Octaprenyl-6-hydroxyphenol ⇌ S-Adenosyl-homocysteine + H+ + 2-Octaprenyl-6-methoxyphenol in the cytosol. S-adenosyl-L-methionine:3-(all-trans-octaprenyl)benzene-1,2-diol 2-O-methyltransferase (EC 2.1.1.222), encoded by 2109 or 3656 or 2109 or 3656.
- S-Adenosyl-L-methionine + 2-Octaprenyl-3-methyl-5-hydroxy-6-methoxy-1,4-benzoquinone ⇌ S-Adenosyl-homocysteine + H+ + Ubiquinone-8 in the cytosol. 3-demethylubiquinone-9 3-o-methyltransferase (EC 2.1.1.64), encoded by 2109 or 3656 or 2109 or 3656.
- NADPH + O2 + 2-Octaprenyl-6-methoxyphenol → H2O + NADP + H+ + 2-Octaprenyl-6-methoxy-1,4-benzoquinone in the cytosol. rxn03396 (EC 1.14.13.-), encoded by 2882.
- NADPH + O2 + H+ + 2-Octaprenyl-3-methyl-6-methoxy-1,4-benzoquinone → H2O + NADP + 2-Octaprenyl-3-methyl-5-hydroxy-6-methoxy-1,4-benzoquinone in the cytosol. 2-Octaprenyl-3-methyl-6-methoxy-1,4-benzoquinone ,NADPH2:oxygen oxidoreductase (EC 1.14.13.-), encoded by 1428.

Genes: 2109, 3656, 65, 2548, 2073, 2183, 64, 1428, 1490, 3497, 2881, 2882